# Other types of O-glycan biosynthesis - Corynebacterium diphtheriae CDCE 8392
KEGG pathway cdd00514
Organism: Corynebacterium diphtheriae CDCE 8392 (Prokaryotes > Bacteria > Actinomycetota > Corynebacterium)
The steps and any description are KEGG's general ones. This genome's genes are matched to them by orthology.
Class: Metabolism > Glycan biosynthesis and metabolism

[Reactions]
* Dolichyl phosphate D-mannose + [Protein]-L-serine <=> Dolichyl phosphate + G13027 (R07620, EC 2.4.1.109). Catalysed by dolichyl-phosphate-mannose-protein mannosyltransferase: CDCE8392_0780.
